blankName (kaist-sbml/BtaSBML2964): Bile acid recycling
Organism: Homo sapiens
33 reactions and 16 genes.

1. MAR01847, EC 3.1.6.2
   H2O + sulfoglycolithocholate → glycolithocholate + H+ + sulfate  (cytosol)
   Genes: STS
   Evidence: PMID 1606923, 10049998

2. Cholate:CoA ligase (AMP-forming), EC 6.2.1.7
   AMP + choloyl-CoA + PPi ⇌ ATP + cholate + CoA  (endoplasmic reticulum)
   Genes: SLC27A5 or SLC27A2
   Evidence: PMID 10749848, 10884298, 438652

3. MAR01875
   cholate [extracellular] + GSH [cytosol] + HCO3- [cytosol] ⇌ cholate [cytosol] + GSH [extracellular] + HCO3- [extracellular]
   Genes: SLC7A9 or SLCO1A2 or SLCO1B3
   Evidence: PMID 11076394, 11076396, 14579113

4. MAR01880
   cholate [extracellular] + glutathionyl-leukotriene C4 [cytosol] + HCO3- [cytosol] ⇌ cholate [cytosol] + glutathionyl-leukotriene C4 [extracellular] + HCO3- [extracellular]
   Genes: SLC7A9 or SLCO1A2 or SLCO1B3
   Evidence: PMID 11076394, 11076396, 14579113

5. MAR01881
   cholate [extracellular] + HCO3- [cytosol] + S-glutathionyl-2-4-dinitrobenzene [cytosol] ⇌ cholate [cytosol] + HCO3- [extracellular] + S-glutathionyl-2-4-dinitrobenzene [extracellular]
   Genes: SLC7A9 or SLCO1A2 or SLCO1B3
   Evidence: PMID 11076394, 11076396, 14579113

6. MAR01882
   cholate [extracellular] + HCO3- [cytosol] + S-glutathionyl-ethacrynic acid [cytosol] ⇌ cholate [cytosol] + HCO3- [extracellular] + S-glutathionyl-ethacrynic acid [extracellular]
   Genes: SLC7A9 or SLCO1A2 or SLCO1B3
   Evidence: PMID 11076394, 11076396, 14579113

7. MAR01876
   glycocholate [extracellular] + GSH [cytosol] + HCO3- [cytosol] ⇌ glycocholate [cytosol] + GSH [extracellular] + HCO3- [extracellular]
   Genes: SLC7A9 or SLCO1A2 or SLCO1B3
   Evidence: PMID 11076394, 11076396, 14579113

8. MAR01868
   ATP [cytosol] + glycocholate [cytosol] + H2O [cytosol] → ADP [cytosol] + glycocholate [extracellular] + H+ [cytosol] + Pi [cytosol]
   Genes: ABCB11 or ABCC3 or ABCC4 or SLC51A or SLC51B or ABCC11
   Evidence: PMID 12663868, 17404808, 11076396

9. MAR01862
   glycocholate [extracellular] + Na+ [extracellular] → glycocholate [cytosol] + Na+ [cytosol]
   Genes: SLC10A1 or SLC10A2
   Evidence: PMID 15297262

10. MAR01883
   glutathionyl-leukotriene C4 [cytosol] + glycocholate [extracellular] + HCO3- [cytosol] ⇌ glutathionyl-leukotriene C4 [extracellular] + glycocholate [cytosol] + HCO3- [extracellular]
   Genes: SLC7A9 or SLCO1A2 or SLCO1B3
   Evidence: PMID 11076394, 11076396, 14579113

11. MAR01886
   chenodiol [extracellular] + glutathionyl-leukotriene C4 [cytosol] + HCO3- [cytosol] ⇌ chenodiol [cytosol] + glutathionyl-leukotriene C4 [extracellular] + HCO3- [extracellular]
   Genes: SLC7A9 or SLCO1A2 or SLCO1B3
   Evidence: PMID 11076394, 11076396, 14579113

12. MAR01853
   ATP [cytosol] + chenodiol [cytosol] + H2O [cytosol] → ADP [cytosol] + chenodiol [extracellular] + H+ [cytosol] + Pi [cytosol]
   Genes: ABCC2 or ABCC1
   Evidence: PMID 14716480, 15209530, 15297262

13. MAR01864
   chenodiol [extracellular] + 2 Na+ [extracellular] → chenodiol [cytosol] + 2 Na+ [cytosol]
   Genes: SLC10A1 or SLC10A2
   Evidence: PMID 11076396, 11819755, 17404808, 6384004

14. MAR01887
   chenodiol [extracellular] + HCO3- [cytosol] + S-glutathionyl-2-4-dinitrobenzene [cytosol] ⇌ chenodiol [cytosol] + HCO3- [extracellular] + S-glutathionyl-2-4-dinitrobenzene [extracellular]
   Genes: SLC7A9 or SLCO1A2 or SLCO1B3
   Evidence: PMID 11076394, 11076396, 14579113

15. MAR01888
   chenodiol [extracellular] + HCO3- [cytosol] + S-glutathionyl-ethacrynic acid [cytosol] ⇌ chenodiol [cytosol] + HCO3- [extracellular] + S-glutathionyl-ethacrynic acid [extracellular]
   Genes: SLC7A9 or SLCO1A2 or SLCO1B3
   Evidence: PMID 11076394, 11076396, 14579113

16. MAR01877
   GSH [cytosol] + HCO3- [cytosol] + taurocholate [extracellular] ⇌ GSH [extracellular] + HCO3- [extracellular] + taurocholate [cytosol]
   Genes: SLC7A9 or SLCO1A2 or SLCO1B3
   Evidence: PMID 11076394, 11076396, 14579113

17. MAR01879
   GSH [cytosol] + HCO3- [cytosol] + taurochenodeoxycholate [extracellular] ⇌ GSH [extracellular] + HCO3- [extracellular] + taurochenodeoxycholate [cytosol]
   Genes: SLC7A9 or SLCO1A2 or SLCO1B3
   Evidence: PMID 11076394, 11076396, 14579113

18. MAR01884
   glycocholate [extracellular] + HCO3- [cytosol] + S-glutathionyl-2-4-dinitrobenzene [cytosol] ⇌ glycocholate [cytosol] + HCO3- [extracellular] + S-glutathionyl-2-4-dinitrobenzene [extracellular]
   Genes: SLC7A9 or SLCO1A2 or SLCO1B3
   Evidence: PMID 11076394, 11076396, 14579113

19. MAR01885
   glycocholate [extracellular] + HCO3- [cytosol] + S-glutathionyl-ethacrynic acid [cytosol] ⇌ glycocholate [cytosol] + HCO3- [extracellular] + S-glutathionyl-ethacrynic acid [extracellular]
   Genes: SLC7A9 or SLCO1A2 or SLCO1B3
   Evidence: PMID 11076394, 11076396, 14579113

20. MAR01889
   glutathionyl-leukotriene C4 [cytosol] + HCO3- [cytosol] + taurocholate [extracellular] ⇌ glutathionyl-leukotriene C4 [extracellular] + HCO3- [extracellular] + taurocholate [cytosol]
   Genes: SLC7A9 or SLCO1A2 or SLCO1B3
   Evidence: PMID 11076394, 11076396, 14579113

21. MAR01892
   glutathionyl-leukotriene C4 [cytosol] + HCO3- [cytosol] + taurochenodeoxycholate [extracellular] ⇌ glutathionyl-leukotriene C4 [extracellular] + HCO3- [extracellular] + taurochenodeoxycholate [cytosol]
   Genes: SLC7A9 or SLCO1A2 or SLCO1B3
   Evidence: PMID 11076394, 11076396, 14579113

22. MAR01890
   HCO3- [cytosol] + S-glutathionyl-2-4-dinitrobenzene [cytosol] + taurocholate [extracellular] ⇌ HCO3- [extracellular] + S-glutathionyl-2-4-dinitrobenzene [extracellular] + taurocholate [cytosol]
   Genes: SLC7A9 or SLCO1A2 or SLCO1B3
   Evidence: PMID 11076394, 11076396, 14579113

23. MAR01891
   HCO3- [cytosol] + S-glutathionyl-ethacrynic acid [cytosol] + taurocholate [extracellular] ⇌ HCO3- [extracellular] + S-glutathionyl-ethacrynic acid [extracellular] + taurocholate [cytosol]
   Genes: SLC7A9 or SLCO1A2 or SLCO1B3
   Evidence: PMID 11076394, 11076396, 14579113

24. MAR01893
   HCO3- [cytosol] + S-glutathionyl-2-4-dinitrobenzene [cytosol] + taurochenodeoxycholate [extracellular] ⇌ HCO3- [extracellular] + S-glutathionyl-2-4-dinitrobenzene [extracellular] + taurochenodeoxycholate [cytosol]
   Genes: SLC7A9 or SLCO1A2 or SLCO1B3
   Evidence: PMID 11076394, 11076396, 14579113

25. MAR01894
   HCO3- [cytosol] + S-glutathionyl-ethacrynic acid [cytosol] + taurochenodeoxycholate [extracellular] ⇌ HCO3- [extracellular] + S-glutathionyl-ethacrynic acid [extracellular] + taurochenodeoxycholate [cytosol]
   Genes: SLC7A9 or SLCO1A2 or SLCO1B3
   Evidence: PMID 11076394, 11076396, 14579113

26. MAR01872
   ATP [cytosol] + H2O [cytosol] + taurochenodeoxycholate [cytosol] → ADP [cytosol] + H+ [cytosol] + Pi [cytosol] + taurochenodeoxycholate [extracellular]
   Genes: ABCB11 or ABCC1 or ABCC3 or ABCC4 or SLC51A or SLC51B
   Evidence: PMID 12663868, 17404808, 11076396

27. MAR01866
   2 Na+ [extracellular] + taurochenodeoxycholate [extracellular] → 2 Na+ [cytosol] + taurochenodeoxycholate [cytosol]
   Genes: SLC10A1 or SLC10A2
   Evidence: PMID 11076396, 11819755, 17404808, 6384004

28. MAR01870
   ATP [cytosol] + H2O [cytosol] + taurocholate [cytosol] → ADP [cytosol] + H+ [cytosol] + Pi [cytosol] + taurocholate [extracellular]
   Genes: ABCB11 or ABCC3 or ABCC4 or SLC51A or SLC51B or ABCC11
   Evidence: PMID 12663868, 17404808, 11076396

29. MAR01865
   2 Na+ [extracellular] + taurocholate [extracellular] → 2 Na+ [cytosol] + taurocholate [cytosol]
   Genes: SLC10A1 or SLC10A2
   Evidence: PMID 11076396, 11819755, 17404808, 6384004

30. MAR01863
   glycocholate [extracellular] + 2 Na+ [extracellular] → glycocholate [cytosol] + 2 Na+ [cytosol]
   Genes: SLC10A1 or SLC10A2
   Evidence: PMID 11076396, 11819755, 17404808, 6384004

31. MAR01896
   ATP [cytosol] + bilirubin-bisglucuronoside [cytosol] + H2O [cytosol] → ADP [cytosol] + bilirubin-bisglucuronoside [extracellular] + H+ [cytosol] + Pi [cytosol]
   Genes: ABCC2 or ABCC1 or ABCC3
   Evidence: PMID 16983557, 16847695

32. MAR01867
   glycochenodeoxycholate [extracellular] + 2 Na+ [extracellular] → glycochenodeoxycholate [cytosol] + 2 Na+ [cytosol]
   Genes: SLC10A1 or SLC10A2
   Evidence: PMID 11076396, 11819755, 17404808, 6384004

33. MAR01874
   ATP [cytosol] + glycochenodeoxycholate [cytosol] + H2O [cytosol] → ADP [cytosol] + glycochenodeoxycholate [extracellular] + H+ [cytosol] + Pi [cytosol]
   Genes: ABCB11 or ABCC3 or ABCC4 or SLC51A or SLC51B
   Evidence: PMID 12663868, 17404808, 11076396